1962403.0 (lanl/friendlyNets): Transport
Organism: Novosphingobium sp. PC22D
85 reactions and 100 genes.
The model file names no subsystems; reactions are grouped by the subsystem or pathway that their identifiers have in BiGG, VMH, KEGG or MetaCyc, so a group may be only a fragment of its pathway.

reaction | equation | compartment | EC | gene rule | PMID
rxn05561_c0: Transport of dicarboxylates, extracellular | H+ [extracellular space] + Fumarate [extracellular space] <=> Fumarate [cytosol] + H+ [cytosol] | several | 2.A.56.-.- | WP_098107448.1 | -
rxn08734_c0: hydrogenase (ubiquinone-8: 2 protons) (periplasm) | H2 [cytosol] + Ubiquinone-8 [cytosol] + 2 H+ [cytosol] => Ubiquinol-8 [cytosol] + 2 H+ [extracellular space] | several | 1.18.99.1 | WP_098106065.1 or WP_098109008.1 | -
rxn05654_c0: Transport of succinate, extracellular | Succinate [extracellular space] + H+ [extracellular space] <=> Succinate [cytosol] + H+ [cytosol] | several | 2.A.56.-.- | WP_098107448.1 | -
rxn10344_c0: Lead (Pb+2) ABC transporter | Pb [cytosol] + H2O [cytosol] + ATP [cytosol] => Pb [extracellular space] + ADP [cytosol] + Phosphate [cytosol] + H+ [cytosol] | several | - | WP_206049377.1 or WP_098104554.1 or WP_066761546.1 | -
rxn05542_c0: oligopeptide-transporting ATPase | L-alanylglycine [extracellular space] + H2O [cytosol] + ATP [cytosol] => L-alanylglycine [cytosol] + ADP [cytosol] + Phosphate [cytosol] + H+ [cytosol] | several | 3.6.3.23, 3.A.1.5.- | WP_098103917.1 | -
rxn05545_c0: Dipeptide transport via ABC system (ala-thr) | ala-L-Thr-L [extracellular space] + H2O [cytosol] + ATP [cytosol] => ala-L-Thr-L [cytosol] + ADP [cytosol] + Phosphate [cytosol] + H+ [cytosol] | several | 3.A.1.5.- | WP_098103917.1 | -
rxn11268_c0: phosphate ABC transporter permease protein | PPi [cytosol] + H+ [cytosol] => PPi [extracellular space] + H+ [extracellular space] | several | - | WP_098105564.1 | -
rxn05541_c0: Dipeptide transport via ABC system (ala-glu) | ala-L-glu-L [extracellular space] + H2O [cytosol] + ATP [cytosol] => ala-L-glu-L [cytosol] + ADP [cytosol] + Phosphate [cytosol] + H+ [cytosol] | several | 3.A.1.5.- | WP_098103917.1 | -
rxn05647_c0: salicin transport via PEP:Pyr PTS | Salicin [extracellular space] + Phosphoenolpyruvate [cytosol] <=> Salicin-6P [cytosol] + Pyruvate [cytosol] | several | - | WP_098105754.1 | -
rxn05569_c0: D-glucosamine transport via PEP:Pyr PTS | GLUM [extracellular space] + Phosphoenolpyruvate [cytosol] <=> D-Glucosamine phosphate [cytosol] + Pyruvate [cytosol] | several | - | WP_098105754.1 | -
rxn05560_c0: D-fructose transport via PEP:Pyr PTS | D-Fructose [extracellular space] + Phosphoenolpyruvate [cytosol] <=> D-fructose-1-phosphate [cytosol] + Pyruvate [cytosol] | several | - | WP_098105754.1 | -
rxn05617_c0: mannitol transport via PEP:Pyr PTS | D-Mannitol [extracellular space] + Phosphoenolpyruvate [cytosol] <=> D-mannitol-1-phosphate [cytosol] + Pyruvate [cytosol] | several | - | WP_098105754.1 | -
rxn05607_c0: maltose transport via PEP:Pyr PTS | Maltose [extracellular space] + Phosphoenolpyruvate [cytosol] <=> maltose-6-phosphate [cytosol] + Pyruvate [cytosol] | several | - | WP_098105754.1 | -
rxn05655_c0: sucrose transport via PEP:Pyr PTS | Sucrose [extracellular space] + Phosphoenolpyruvate [cytosol] <=> 6-Phosphosucrose [cytosol] + Pyruvate [cytosol] | several | - | WP_098105754.1 | -
rxn05567_c0: Galactitol transport via PEP:Pyr PTS | Dulcose [extracellular space] + Phosphoenolpyruvate [cytosol] <=> Galactitol 1-phosphate [cytosol] + Pyruvate [cytosol] | several | - | WP_098105754.1 | -
rxn05485_c0: N-Acetyl-D-glucosamine transport via PEP:Pyr PTS | N-Acetyl-D-glucosamine [extracellular space] + Phosphoenolpyruvate [cytosol] <=> Pyruvate [cytosol] + N-Acetyl-D-glucosamine 6-phosphate [cytosol] | several | - | WP_098105754.1 | -
rxn05501_c0: arbutin transport via PEP:Pyr PTS | Ursin [extracellular space] + Phosphoenolpyruvate [cytosol] <=> Arbutin-6P [cytosol] + Pyruvate [cytosol] | several | - | WP_098105754.1 | -
rxn09242_c0: D-sorbitol transport via PEP:Pyr PTS (periplasm) | Sorbitol [extracellular space] + Phosphoenolpyruvate [cytosol] <=> Sorbitol 6-phosphate [cytosol] + Pyruvate [cytosol] | several | - | WP_098105754.1 | -
rxn05610_c0: D-mannose transport via PEP:Pyr PTS | D-Mannose [extracellular space] + Phosphoenolpyruvate [cytosol] <=> D-mannose-6-phosphate [cytosol] + Pyruvate [cytosol] | several | - | WP_098105754.1 | -
rxn05226_c0: D-glucose transport via PEP:Pyr PTS | D-Glucose [extracellular space] + Phosphoenolpyruvate [cytosol] <=> Pyruvate [cytosol] + D-glucose-6-phosphate [cytosol] | several | - | WP_098105754.1 | -
rxn02005_c0: trehalose transport via PEP:Pyr PTS | TRHL [extracellular space] + Phosphoenolpyruvate [cytosol] <=> Pyruvate [cytosol] + Trehalose 6-phosphate [cytosol] | several | - | WP_098105754.1 | -
rxn05516_c0: Cadmium-translocating P-type ATPase | Cd2+ [cytosol] + H2O [cytosol] + ATP [cytosol] => Cd2+ [extracellular space] + ADP [cytosol] + Phosphate [cytosol] + H+ [cytosol] | several | 3.6.3.3, 3.6.3.46, 3.A.3.-.- | WP_206049377.1 or WP_098104554.1 or WP_066761546.1 | -
rxn05517_c0: cadminum transport out via antiport | H+ [extracellular space] + K+ [extracellular space] + Cd2+ [cytosol] <=> H+ [cytosol] + K+ [cytosol] + Cd2+ [extracellular space] | several | - | WP_066761535.1 or WP_098104448.1 or WP_098105860.1 or WP_008603825.1 or WP_054522854.1 or WP_240529983.1 | -
rxn08192_c0: Cob(1)alamin transport via ABC system (periplasm) | Cbl [extracellular space] + H2O [cytosol] + ATP [cytosol] => Cbl [cytosol] + ADP [cytosol] + Phosphate [cytosol] + H+ [cytosol] | several | 3.6.3.33 | WP_098104610.1 or WP_098104609.1 or WP_098107058.1 or WP_098104943.1 or WP_098107126.1 or WP_168176262.1 | -
rxn05298_c0: Na+/glutamate symport | L-Glutamate [extracellular space] + Na+ [extracellular space] <=> Na+ [cytosol] + L-Glutamate [cytosol] | several | - | WP_098104182.1 | -
rxn05297_c0: GLUt2 | L-Glutamate [extracellular space] + H+ [extracellular space] <=> L-Glutamate [cytosol] + H+ [cytosol] | several | - | WP_098104182.1 or WP_098104398.1 | -
rxn09295_c0: NAD(P) transhydrogenase (periplasm) | NADH [cytosol] + NADP [cytosol] + 2 H+ [extracellular space] <=> NAD [cytosol] + NADPH [cytosol] + 2 H+ [cytosol] | several | 1.6.1.1 | WP_098105158.1 or WP_098105289.1 or WP_098105159.1 | -
rxn05539_c0: oligopeptide-transporting ATPase | Cys-Gly [extracellular space] + H2O [cytosol] + ATP [cytosol] => Cys-Gly [cytosol] + ADP [cytosol] + Phosphate [cytosol] + H+ [cytosol] | several | 3.6.3.23, 3.A.1.5.- | WP_098103917.1 | -
rxn12405_c0: transport of (r)-3-hydroxybutanoate [extraorganism-cytosol](passive) | (R)-3-Hydroxybutanoate [extracellular space] <=> (R)-3-Hydroxybutanoate [cytosol] | several | - | WP_098105605.1 | -
rxn05466_c0: Ammonia transport via diffusion | NH3 [extracellular space] <=> NH3 [cytosol] | several | - | WP_098104367.1 or WP_240530052.1 or WP_098104643.1 | -
rxn05595_c0: potassium irreversible transport via proton symporter | K+ [extracellular space] + H+ [extracellular space] <=> K+ [cytosol] + H+ [cytosol] | several | 2.A.37.-.- | WP_098108485.1 | -
rxn05535_c0: oligopeptide-transporting ATPase | Gly-Met [extracellular space] + H2O [cytosol] + ATP [cytosol] => Gly-Met [cytosol] + ADP [cytosol] + Phosphate [cytosol] + H+ [cytosol] | several | 3.6.3.23, 3.A.1.5.- | WP_098103917.1 | -
rxn05145_c0: phosphate-transporting ATPase | Phosphate [extracellular space] + H2O [cytosol] + ATP [cytosol] => ADP [cytosol] + 2 Phosphate [cytosol] + H+ [cytosol] | several | 3.6.3.27, 3.A.1.7.-, 7.3.2.1 | WP_098105741.1 or WP_098105739.1 or WP_098106101.1 or WP_098103887.1 or WP_098105740.1 or WP_098105742.1 | -
rxn10113_c0: cytochrome oxidase bo3 (ubiquinol-8: 2.5 protons) | 0.5 O2 [cytosol] + 2.5 H+ [cytosol] + Ubiquinol-8 [cytosol] => H2O [cytosol] + 2.5 H+ [extracellular space] + Ubiquinone-8 [cytosol] | several | - | (WP_098106194.1 and WP_098106199.1) or WP_098104782.1 or WP_098104781.1 or ((WP_098109009.1 or WP_098106062.1) and (WP_098106065.1 or WP_098109008.1)) or WP_098104783.1 or WP_098107243.1 or WP_098104780.1 | -
rxn05533_c0: oligopeptide-transporting ATPase | ala-L-asp-L [extracellular space] + H2O [cytosol] + ATP [cytosol] => ala-L-asp-L [cytosol] + ADP [cytosol] + Phosphate [cytosol] + H+ [cytosol] | several | 3.6.3.23, 3.A.1.5.- | WP_098103917.1 | -
rxn12850_c0: Gly-Phe ABC transporters | Gly-Phe [extracellular space] + H2O [cytosol] + ATP [cytosol] => ADP [cytosol] + Phosphate [cytosol] + H+ [cytosol] + Gly-Phe [cytosol] | several | 3.A.1.5.- | WP_098103917.1 | -
rxn05188_c0: ferrichrome transport via ABC system | Ferrichrome [extracellular space] + H2O [cytosol] + ATP [cytosol] => Ferrichrome [cytosol] + ADP [cytosol] + Phosphate [cytosol] + H+ [cytosol] | several | - | WP_098107060.1 | -
rxn05217_c0: Aspartate-H+ symport | L-Aspartate [extracellular space] + H+ [extracellular space] <=> L-Aspartate [cytosol] + H+ [cytosol] | several | - | WP_098104182.1 or WP_098104398.1 | -
rxn12848_c0: Gly-Cys ABC transporters | Gly-Cys [extracellular space] + H2O [cytosol] + ATP [cytosol] => ADP [cytosol] + Phosphate [cytosol] + H+ [cytosol] + Gly-Cys [cytosol] | several | 3.A.1.5.- | WP_098103917.1 | -
rxn10122_c0: NADH dehydrogenase (ubiquinone-8 & 3.5 protons) | NADH [cytosol] + 4.5 H+ [cytosol] + Ubiquinone-8 [cytosol] <=> NAD [cytosol] + 3.5 H+ [extracellular space] + Ubiquinol-8 [cytosol] | several | 1.6.5.3 | WP_098105219.1 and (WP_098105232.1 or WP_098107844.1) and WP_098105217.1 and (WP_098105227.1 or WP_098107850.1) and WP_206049350.1 and WP_098105223.1 and WP_098105218.1 and WP_098105229.1 and (WP_098107847.1 or WP_098105230.1) and (WP_098107842.1 or WP_098105233.1) and WP_098105228.1 and WP_098105222.1 and (WP_098105231.1 or WP_098107845.1) and WP_098105226.1 | -
rxn05547_c0: oligopeptide-transporting ATPase | Gly-Gln [extracellular space] + H2O [cytosol] + ATP [cytosol] => ADP [cytosol] + Phosphate [cytosol] + H+ [cytosol] + Gly-Gln [cytosol] | several | 3.6.3.23, 3.A.1.5.- | WP_098103917.1 | -
rxn05148_c0: Heme transport via ABC system | Heme [extracellular space] + H2O [cytosol] + ATP [cytosol] => ADP [cytosol] + Phosphate [cytosol] + Heme [cytosol] + H+ [cytosol] | several | - | WP_098108491.1 or WP_098105810.1 or WP_098105648.1 | -
rxn08475_c0: iron (II) transport via diffusion (extracellular to periplasm) | Fe2+ [cytosol] <=> Fe2+ [extracellular space] | several | - | WP_098107942.1 | -
rxn05312_c0: Inorganic phosphate transporter | Phosphate [cytosol] + H+ [cytosol] => Phosphate [extracellular space] + H+ [extracellular space] | several | 2.A.20.-.- | WP_098105564.1 | -
rxn05315_c0: ZN2t4 | Zn2+ [cytosol] + H+ [extracellular space] + K+ [extracellular space] <=> Zn2+ [extracellular space] + H+ [cytosol] + K+ [cytosol] | several | - | WP_066761535.1 or WP_098104448.1 or WP_098105860.1 or WP_008603825.1 or WP_054522854.1 or WP_240529983.1 | -
rxn12851_c0: Gly-Try ABC transporters | Gly-Tyr [extracellular space] + H2O [cytosol] + ATP [cytosol] => ADP [cytosol] + Phosphate [cytosol] + H+ [cytosol] + Gly-Tyr [cytosol] | several | 3.A.1.5.- | WP_098103917.1 | -
rxn05209_c0: Proton sodium antiport | H+ [cytosol] + Na+ [extracellular space] <=> H+ [extracellular space] + Na+ [cytosol] | several | - | WP_168176443.1 or WP_168176443.1 or WP_098109071.1 or WP_098104893.1 or WP_240530013.1 or WP_098105599.1 | -
rxn09003_c0: Nitrate reductase (Menaquinol-8) (periplasm) | 2 H+ [cytosol] + Nitrate [cytosol] + Menaquinol 8 [cytosol] <=> H2O [cytosol] + 2 H+ [extracellular space] + Nitrite [cytosol] + Menaquinone 8 [cytosol] | several | - | WP_098106247.1 or WP_098106429.1 | -
rxn14427_c0: Nitrate reductase cytochrome-c type (2 protons translocated) | Cytochrome-C-red [cytosol] + 3 H+ [extracellular space] + Nitrate [cytosol] <=> Cytochrome-C-ox [cytosol] + H2O [cytosol] + Nitrite [cytosol] | several | - | WP_098106245.1 or WP_098106247.1 or WP_098106429.1 | -
rxn08241_c0: cobalt (Co+2) transport via diffusion (extracellular to periplasm) | Co2+ [cytosol] <=> Co2+ [extracellular space] | several | - | WP_240530180.1 | -
rxn09001_c0: Nitrate reductase (Ubiquinol-8) (periplasm) | 2 H+ [cytosol] + Nitrate [cytosol] + Ubiquinol-8 [cytosol] => H2O [cytosol] + 2 H+ [extracellular space] + Nitrite [cytosol] + Ubiquinone-8 [cytosol] | several | 1.7.99.4 | WP_098106247.1 | -
rxn08234_c0: chloride (Cl-1) transport via diffusion (extracellular to periplasm) | Cl- [cytosol] <=> Cl- [extracellular space] | several | - | WP_240530199.1 or WP_240530199.1 | -
rxn08715_c0: Mercury (Hg+2) ABC transporter (periplasm) | Hg2+ [cytosol] + H2O [cytosol] + ATP [cytosol] => Hg2+ [extracellular space] + ADP [cytosol] + Phosphate [cytosol] + H+ [cytosol] | several | - | WP_206049377.1 or WP_098104554.1 or WP_066761546.1 | -
rxn05544_c0: oligopeptide-transporting ATPase | Ala-Leu [extracellular space] + H2O [cytosol] + ATP [cytosol] => ADP [cytosol] + Phosphate [cytosol] + H+ [cytosol] + Ala-Leu [cytosol] | several | 3.6.3.23, 3.A.1.5.- | WP_098103917.1 | -
rxn05603_c0: D-malate transport in via proton symport | D-Malate [extracellular space] + H+ [extracellular space] <=> H+ [cytosol] + D-Malate [cytosol] | several | - | WP_098107448.1 | -
rxn05537_c0: oligopeptide-transporting ATPase | gly-asp-L [extracellular space] + H2O [cytosol] + ATP [cytosol] => ADP [cytosol] + Phosphate [cytosol] + H+ [cytosol] + gly-asp-L [cytosol] | several | 3.6.3.23 | WP_098103917.1 | -
rxn08287_c0: cytochrome oxidase bd (menaquinol-8: 2 protons) (periplasm) | 0.5 O2 [cytosol] + 2 H+ [cytosol] + Menaquinol 8 [cytosol] => H2O [cytosol] + 2 H+ [extracellular space] + Menaquinone 8 [cytosol] | several | - | WP_098106065.1 or WP_098109008.1 or WP_098106199.1 or WP_098104780.1 or WP_098104782.1 or WP_098106194.1 or WP_098109009.1 or WP_098106062.1 or WP_098107243.1 or WP_098104783.1 or WP_098104781.1 | -
rxn05538_c0: Dipeptide transport via ABC system (gly-pro-L) | gly-pro-L [extracellular space] + H2O [cytosol] + ATP [cytosol] => ADP [cytosol] + Phosphate [cytosol] + H+ [cytosol] + gly-pro-L [cytosol] | several | 3.A.1.5.- | WP_098103917.1 | -
rxn05651_c0: sulfate transport in via proton symport | Sulfate [extracellular space] + H+ [extracellular space] <=> Sulfate [cytosol] + H+ [cytosol] | several | 2.A.53.-.- | WP_098107961.1 or WP_240530323.1 | -
rxn10043_c0: cytochrome-c oxidase (H+/e- = 2) | 0.5 O2 [cytosol] + 6 H+ [cytosol] + 2 Cytochrome c2+ [cytosol] => H2O [cytosol] + 4 H+ [extracellular space] + 2 Cytochrome c3+ [cytosol] | several | 1.9.3.1 | (WP_098105439.1 or WP_098104586.1 or WP_098107709.1) and (WP_098107707.1 or WP_168176310.1 or WP_098104587.1) and (WP_098107709.1 or WP_098104585.1 or WP_098105436.1) | -
rxn12849_c0: Gly-Leu ABC transporters | Gly-Leu [extracellular space] + H2O [cytosol] + ATP [cytosol] => ADP [cytosol] + Phosphate [cytosol] + H+ [cytosol] + Gly-Leu [cytosol] | several | 3.A.1.5.- | WP_098103917.1 | -
rxn05223_c0: Biotin ABC transporter | BIOT [extracellular space] + H2O [cytosol] + ATP [cytosol] => ADP [cytosol] + Phosphate [cytosol] + H+ [cytosol] + BIOT [cytosol] | several | - | WP_098108665.1 | -
rxn05596_c0: potassium transport out via proton antiport | H+ [extracellular space] + K+ [cytosol] <=> H+ [cytosol] + K+ [extracellular space] | several | 2.A.37.-.- | WP_098108915.1 | -
rxn05187_c0: Vitamin ABC transport | Vitamin B12 [extracellular space] + H2O [cytosol] + ATP [cytosol] => Vitamin B12 [cytosol] + ADP [cytosol] + Phosphate [cytosol] + H+ [cytosol] | several | - | WP_098104610.1 or WP_098104609.1 or WP_098107058.1 or WP_098104943.1 | -
rxn08213_c0: choline transport via proton symport (periplasm) | Choline [extracellular space] + H+ [extracellular space] <=> H+ [cytosol] + Choline [cytosol] | several | - | WP_098104538.1 or WP_098104177.1 | -
rxn05534_c0: Dipeptide transport via ABC system (gly-glu) | gly-glu-L [extracellular space] + H2O [cytosol] + ATP [cytosol] => ADP [cytosol] + Phosphate [cytosol] + H+ [cytosol] + gly-glu-L [cytosol] | several | - | WP_098103917.1 | -
rxn05540_c0: oligopeptide-transporting ATPase | Ala-Gln [extracellular space] + H2O [cytosol] + ATP [cytosol] => ADP [cytosol] + Phosphate [cytosol] + H+ [cytosol] + Ala-Gln [cytosol] | several | 3.6.3.23, 3.A.1.5.- | WP_098103917.1 | -
rxn05536_c0: Dipeptide transport via ABC system (met-ala) | met-L-ala-L [extracellular space] + H2O [cytosol] + ATP [cytosol] => ADP [cytosol] + Phosphate [cytosol] + H+ [cytosol] + met-L-ala-L [cytosol] | several | 3.A.1.5.- | WP_098103917.1 | -
rxn05546_c0: Dipeptide transport via ABC system (gly-asn) | gly-asn-L [extracellular space] + H2O [cytosol] + ATP [cytosol] => gly-asn-L [cytosol] + ADP [cytosol] + Phosphate [cytosol] + H+ [cytosol] | several | 3.A.1.5.- | WP_098103917.1 | -
rxn05206_c0: Potassium uptake | K+ [extracellular space] <=> K+ [cytosol] | several | 1.A.1.-.- | WP_240530277.1 or WP_098105613.1 | -
rxn05543_c0: oligopeptide-transporting ATPase | Ala-His [extracellular space] + H2O [cytosol] + ATP [cytosol] => ADP [cytosol] + Phosphate [cytosol] + H+ [cytosol] + Ala-His [cytosol] | several | 3.6.3.23, 3.A.1.5.- | WP_098103917.1 | -
rxn05305_c0: L-lysine transport out via proton antiport reversible | L-Lysine [cytosol] + H+ [extracellular space] <=> L-Lysine [extracellular space] + H+ [cytosol] | several | - | WP_098108065.1 or WP_098108069.1 | -
rxn08070_c0: Adenosylcobalamin transport via ABC system (periplasm) | Calomide [extracellular space] + H2O [cytosol] + ATP [cytosol] => ADP [cytosol] + Phosphate [cytosol] + H+ [cytosol] + Calomide [cytosol] | several | 3.6.3.33 | WP_098104609.1 or WP_098107058.1 or WP_098104943.1 or WP_098104610.1 | -
rxn05319_c0: H2Ot5 | H2O [cytosol] => H2O [extracellular space] | several | - | - | -
rxn05195_c0: ATP phosphohydrolase (ferric-ion-transporting) | fe3 [extracellular space] + H2O [cytosol] + ATP [cytosol] => ADP [cytosol] + Phosphate [cytosol] + H+ [cytosol] + fe3 [cytosol] | several | 3.6.3.30, 7.2.2.e | - | -
rxn05468_c0: O2 transport via diffusion | O2 [extracellular space] <=> O2 [cytosol] | several | - | - | -
rxn05467_c0: CO2 transporter via diffusion | CO2 [extracellular space] <=> CO2 [cytosol] | several | - | - | -
rxn05514_c0: calcium transport in/out via proton antiporter | Ca2+ [extracellular space] + H+ [cytosol] => Ca2+ [cytosol] + H+ [extracellular space] | several | 2.A.19.-.- | - | -
rxn09657_c0: Thiamine transporter | H+ [extracellular space] + Thiamin [extracellular space] => Thiamin [cytosol] + H+ [cytosol] | several | - | - | -
rxn05618_c0: manganese transport in via proton symport | Mn2+ [extracellular space] + H+ [extracellular space] => Mn2+ [cytosol] + H+ [cytosol] | several | 2.A.55.-.- | - | -
rxn07917_c0: 1,2 diacylglycerol transport via flipping (periplasm to cytoplasm, n-C18:0) | 1,2-Diacyl-sn-glycerol dioctadecanoyl [extracellular space] => 1,2-Diacyl-sn-glycerol dioctadecanoyl [cytosol] | several | - | - | -
rxn10481_c0: Copper transport via ABC system | Cu2+ [extracellular space] + H2O [cytosol] + ATP [cytosol] => Cu2+ [cytosol] + ADP [cytosol] + Phosphate [cytosol] + H+ [cytosol] | several | - | WP_066761546.1 or WP_098104770.1 or WP_098104554.1 or WP_229710134.1 or WP_206049377.1 | -
rxn05528_c0: Copper-transporting ATPase | H2O [cytosol] + ATP [cytosol] + Cu2+ [cytosol] => ADP [cytosol] + Phosphate [cytosol] + Cu2+ [extracellular space] + H+ [cytosol] | several | 3.6.3.-, 3.6.3.4, 3.A.3.-.- | WP_066761546.1 or WP_098104770.1 or WP_098104554.1 or WP_229710134.1 or WP_206049377.1 | -
rxn05616_c0: magnesium transport in/out via permease (no H+) | Mg [cytosol] <=> Mg [extracellular space] | several | 1.A.35.-.- | WP_240530180.1 | -
rxn08924_c0: Mg2+-importing ATPase | H2O [cytosol] + ATP [cytosol] + Mg [extracellular space] => ADP [cytosol] + Phosphate [cytosol] + H+ [cytosol] + Mg [cytosol] | several | 3.6.3.2, 7.2.2.m | - | -